# Styrene degradation - Acinetobacter sp. P1332
KEGG pathway acpz00643
Organism: Acinetobacter sp. P1332 (Prokaryotes > Bacteria > other Gammaproteobacteria > Acinetobacter)
Genes are placed on KEGG's reference pathway by orthology. The organism may not use every step.
Only part of this genome's gene assignments is listed here.
Class: Metabolism > Xenobiotics biodegradation and metabolism

[Reactions]
  4-Maleylacetoacetate <=> 4-Fumarylacetoacetate (R03181, EC 5.2.1.2). Catalysed by maleylacetoacetate isomerase: maiA (ACFN7Z_12505).
  4-Fumarylacetoacetate => Fumarate + Acetoacetate. Acetoacetate + Fumarate <=> 4-Fumarylacetoacetate + H2O (R01364, EC 3.7.1.2). Catalysed by fumarylacetoacetase: fahA (ACFN7Z_12500).
